AGORA2 Lachnospiraceae bacterium 2 1 46FAA, a genome-scale metabolic model of Lachnospiraceae bacterium 2 1 46FAA: subsystems with one or two reactions
Reactions are grouped by the subsystem they have in other AGORA2 strains.

- 4-nitrophenyl phosphate(2-) + Water -> proton + hydrogenphosphate + 4-Hydroxynitrobenzene, p-Nitrophenol in the cytoplasm. 4-Nitrophenyl phosphate phosphohydrolase (EC 3.1.3.1, 3.1.3.2, 3.1.3.41), encoded by Lachnospiraceae_bacterium_2_1_46FAA__.RAST.CDS.419.
Subsystem: Aminobenzoate degradation

- L-arabinitol + Nicotinamide adenine dinucleotide phosphate <-> L-arabinose + proton + Nicotinamide adenine dinucleotide phosphate - reduced in the cytoplasm. L-arabinitol:NADP oxidoreductase (EC 1.1.1.21), encoded by Lachnospiraceae_bacterium_2_1_46FAA__.RAST.CDS.1308.
Subsystem: Pentose and glucuronate interconversions

- acyl carrier protein + Acetyl-CoA <-> Acetyl-ACP + Coenzyme A in the cytoplasm. Acetyl Coenzyme A Acp Transacylase (EC 2.3.1.38), encoded by Lachnospiraceae_bacterium_2_1_46FAA__.RAST.CDS.1809 and Lachnospiraceae_bacterium_2_1_46FAA__.RAST.CDS.1804.
- acyl carrier protein + Malonyl-CoA <-> Coenzyme A + Malonyl-[acyl-carrier protein] in the cytoplasm. Malonyl Coenzyme A-Acp Transacylase (EC 2.3.1.85), encoded by Lachnospiraceae_bacterium_2_1_46FAA__.RAST.CDS.1806.
Subsystem: Fatty acid oxidation

- L-cysteinylglycine + Water -> L-cysteine + Glycine in the cytoplasm. Alanyl Aminopeptidase (Cys-Gly) (EC 3.4.11.1, 3.4.11.2, 3.4.11.23, 3.4.13.-, 3.4.13.18), encoded by Lachnospiraceae_bacterium_2_1_46FAA__.RAST.CDS.1658 or Lachnospiraceae_bacterium_2_1_46FAA__.RAST.CDS.128 or Lachnospiraceae_bacterium_2_1_46FAA__.RAST.CDS.1887 or Lachnospiraceae_bacterium_2_1_46FAA__.RAST.CDS.917 or Lachnospiraceae_bacterium_2_1_46FAA__.RAST.CDS.1885.
- L-cysteinylglycine + L-glutamate -> Reduced glutathione + Water in the cytoplasm. Gamma-glutamyltransferase (EC 2.3.2.2), no gene assigned.
Subsystem: Glutathione metabolism

- Holocarboxylase (biotin covalent bound to Lys residue of apoC) + ATP + Bicarbonate -> ADP + Carboxybiotin-carboxyl-carrier protein + proton + hydrogenphosphate in the cytoplasm. biotin-carboxyl-carrier-protein:carbon-dioxide ligase (ADP-forming), encoded by unknown genes and Lachnospiraceae_bacterium_2_1_46FAA__.RAST.CDS.1803 and Lachnospiraceae_bacterium_2_1_46FAA__.RAST.CDS.1801.
Subsystem: Biotin metabolism

- 2-Carboxy-2,5-dihydro-5-oxofuran-2-acetate + proton -> 5-Oxo-4,5-dihydrofuran-2-acetate + Carbon dioxide in the cytoplasm. 4-carboxymuconolactone decarboxylase (EC 4.1.1.44), encoded by Lachnospiraceae_bacterium_2_1_46FAA__.RAST.CDS.592.
Subsystem: Benzoate degradation

- Coproporphyrinogen III + 2 proton + O2 -> 2 Carbon dioxide + 2 Water + Protoporphyrinogen IX in the cytoplasm. Coproporphyrinogen Oxidase (O2 Required) (EC 1.3.3.3), encoded by Lachnospiraceae_bacterium_2_1_46FAA__.RAST.CDS.1358.
Subsystem: Heme synthesis

- D-Fructose 1-phosphate <-> Dihydroxyacetone phosphate + D-Glyceraldehyde in the cytoplasm. D-Fructose 1-Phosphate D-Glyceraldehyde-3-Phosphate-Lyase (EC 4.1.2.13), encoded by Lachnospiraceae_bacterium_2_1_46FAA__.RAST.CDS.1826.
- ATP + D-Fructose -> ADP + D-Fructose 6-phosphate + proton in the cytoplasm. Hexokinase (D-Fructose:ATP) (EC 2.7.1.1, 2.7.1.4), encoded by Lachnospiraceae_bacterium_2_1_46FAA__.RAST.CDS.792.
Subsystem: Fructose and mannose metabolism

- dTTP + D-Glucose 1-phosphate + proton -> dTDP-glucose(2-) + Diphosphate in the cytoplasm. Glucose-1-Phosphate Thymidylyltransferase (EC 2.7.7.24), encoded by Lachnospiraceae_bacterium_2_1_46FAA__.RAST.CDS.1524.
- dTDP-glucose(2-) -> dTDP-4-dehydro-6-deoxy-alpha-D-glucose(2-) + Water in the cytoplasm. DTDPglucose 4, 6-Dehydratase (EC 4.2.1.46), encoded by Lachnospiraceae_bacterium_2_1_46FAA__.RAST.CDS.1525.
Subsystem: Nucleotide sugar metabolism

- ATP + L-glutamate + tRNA (Glu) -> AMP + L-Glutamyl-tRNA(Glu) + Diphosphate in the cytoplasm. Glutamyl-tRNA synthetase (EC 6.1.1.17), encoded by Lachnospiraceae_bacterium_2_1_46FAA__.RAST.CDS.1136.
Subsystem: tRNA Charging

- Carbon dioxide + Water <-> proton + Bicarbonate in the cytoplasm. Carboxylic Acid Dissociation (EC 4.2.1.1), no gene assigned.
Subsystem: Miscellaneous

- Water + Isochorismate -> 2,3-Dihydro-2,3-dihydroxybenzoate + Pyruvate in the cytoplasm. isochorismatase (EC 3.3.2.1), encoded by Lachnospiraceae_bacterium_2_1_46FAA__.RAST.CDS.1383 or Lachnospiraceae_bacterium_2_1_46FAA__.RAST.CDS.355.
Subsystem: Biosynthesis of siderophore group nonribosomal peptides

- Isopentenyl diphosphate <-> Dimethylallyl diphosphate in the cytoplasm. Isopentenyl-Diphosphate D-Isomerase (EC 5.3.3.2), encoded by Lachnospiraceae_bacterium_2_1_46FAA__.RAST.CDS.1208.
Subsystem: Squalene and cholesterol synthesis

- Water + Diphosphate -> proton + 2 hydrogenphosphate in the cytoplasm. Inorganic Diphosphatase (EC 3.6.1.1), encoded by Lachnospiraceae_bacterium_2_1_46FAA__.RAST.CDS.1441.
Subsystem: Oxidative phosphorylation

- ATP + Water + Selenide -> AMP + hydrogenphosphate + Selenophosphate in the cytoplasm. Selenophosphate Synthase (EC 2.7.9.3), encoded by Lachnospiraceae_bacterium_2_1_46FAA__.RAST.CDS.1712.
Subsystem: Selenoamino acid metabolism

- 2 proton + 2 superoxide -> Hydrogen peroxide + O2 in the cytoplasm. Superoxide Dismutase (EC 1.15.1.1), encoded by Lachnospiraceae_bacterium_2_1_46FAA__.RAST.CDS.17.
- Hydrogen peroxide + Reduced thioredoxin -> 2 Water + Oxidized thioredoxin in the cytoplasm. hydrogen peroxide reductase (thioredoxin) (EC 1.11.1.7), encoded by Lachnospiraceae_bacterium_2_1_46FAA__.RAST.CDS.1569 or Lachnospiraceae_bacterium_2_1_46FAA__.RAST.CDS.1698.
Subsystem: ROS detoxification

- proton + Nicotinamide adenine dinucleotide phosphate - reduced + Oxidized thioredoxin <-> Nicotinamide adenine dinucleotide phosphate + Reduced thioredoxin in the cytoplasm. Thioredoxin reductase (EC 1.8.1.9), encoded by Lachnospiraceae_bacterium_2_1_46FAA__.RAST.CDS.1857 or Lachnospiraceae_bacterium_2_1_46FAA__.RAST.CDS.1699.
Subsystem: Sulfur metabolism

- (R)-3-Hydroxytetradecanoyl-[acyl-carrier protein] + UDP-3-O-(3-hydroxytetradecanoyl)-D-glucosamine -> acyl carrier protein + proton + UDP-2,3-bis(3-hydroxytetradecanoyl)glucosamine in the cytoplasm. UDP-3-O-(3-hydroxymyristoyl)glucosamine acyltransferase (EC 2.3.1.191), encoded by Lachnospiraceae_bacterium_2_1_46FAA__.RAST.CDS.1520.
Subsystem: Lipopolysaccharide biosynthesis